# Carbon metabolism - Paralichthys olivaceus (Japanese flounder)
KEGG pathway pov01200
Organism: Paralichthys olivaceus (Japanese flounder) (Eukaryotes > Animals > Fishes > other Teleostei)
Genes are placed on KEGG's reference pathway by orthology. The organism may not use every step.
Class: Pathway map

Carbon metabolism is the most basic aspect of life. This map presents an overall view of central carbon metabolism, where the number of carbons is shown for each compound denoted by a circle, excluding a cofactor (CoA, CoM, THF, or THMPT) that is replaced by an asterisk. The map contains carbon utilization pathways of glycolysis (map00010), pentose phosphate pathway (map00030), and citrate cycle (map00020), and six known carbon fixation pathways (map00710 and map00720) as well as some pathways of methane metabolism (map00680). The six carbon fixation pathways are: (1) reductive pentose phosphate cycle (Calvin cycle) in plants and cyanobacteria that perform oxygenic photosynthesis, (2) reductive citrate cycle in photosynthetic green sulfur bacteria and some chemolithoautotrophs, (3) 3-hydroxypropionate bi-cycle in photosynthetic green nonsulfur bacteria, two variants of 4-hydroxybutyrate pathways in Crenarchaeota called (4) hydroxypropionate-hydroxybutyrate cycle and (5) dicarboxylate-hydroxybutyrate cycle, and (6) reductive acetyl-CoA pathway in methanogenic bacteria.

Pentose phosphate pathway (Pentose phosphate cycle) (module M00004, complete in this genome):
1. beta-D-Glucose 6-phosphate => D-Glucono-1,5-lactone 6-phosphate. beta-D-Glucose 6-phosphate + NADP+ <=> D-Glucono-1,5-lactone 6-phosphate + NADPH + H+ (R02736, EC 1.1.1.363, 1.1.1.49). Catalysed by glucose-6-phosphate 1-dehydrogenase: 109630773, 109635163; hexose-6-phosphate dehydrogenase: h6pd (109638583). Alternatively: beta-D-Glucose 6-phosphate + NAD+ <=> D-Glucono-1,5-lactone 6-phosphate + NADH + H+ (R10907, EC 1.1.1.363). Catalysed by glucose-6-phosphate 1-dehydrogenase: 109630773, 109635163.
2. D-Glucono-1,5-lactone 6-phosphate => 6-Phospho-D-gluconate. D-Glucono-1,5-lactone 6-phosphate + H2O <=> 6-Phospho-D-gluconate (R02035, EC 3.1.1.31). Catalysed by 6-phosphogluconolactonase: pgls (109634101); hexose-6-phosphate dehydrogenase: h6pd.
3. 6-Phospho-D-gluconate => D-Ribulose 5-phosphate. 6-Phospho-D-gluconate + NADP+ <=> D-Ribulose 5-phosphate + CO2 + NADPH + H+ (R01528, EC 1.1.1.44). Catalysed by 6-phosphogluconate dehydrogenase: pgd (109630730). Alternatively: 6-Phospho-D-gluconate + NAD+ <=> D-Ribulose 5-phosphate + CO2 + NADH + H+ (R10221, EC 1.1.1.343). Catalysed by 6-phosphogluconate dehydrogenase: pgd.
4. D-Ribulose 5-phosphate <=> D-Xylulose 5-phosphate (R01529, EC 5.1.3.1). Catalysed by ribulose-phosphate 3-epimerase: rpe (109631018).
5. From the product of step 3: D-Ribulose 5-phosphate <=> D-Ribose 5-phosphate. D-Ribose 5-phosphate <=> D-Ribulose 5-phosphate (R01056, EC 5.3.1.6). Catalysed by ribose 5-phosphate isomerase A: rpia (109644896).
6. D-Ribose 5-phosphate + D-Xylulose 5-phosphate <=> Sedoheptulose 7-phosphate + D-Glyceraldehyde 3-phosphate. Sedoheptulose 7-phosphate + D-Glyceraldehyde 3-phosphate <=> D-Ribose 5-phosphate + D-Xylulose 5-phosphate (R01641, EC 2.2.1.1). Catalysed by transketolase: tkt (109630570).
7. Sedoheptulose 7-phosphate + D-Glyceraldehyde 3-phosphate <=> D-Erythrose 4-phosphate + D-Fructose 6-phosphate (R08575, EC 2.2.1.2). Catalysed by transaldolase: taldo1 (109637294).
8. D-Erythrose 4-phosphate + D-Xylulose 5-phosphate <=> D-Fructose 6-phosphate + D-Glyceraldehyde 3-phosphate. D-Fructose 6-phosphate + D-Glyceraldehyde 3-phosphate <=> D-Erythrose 4-phosphate + D-Xylulose 5-phosphate (R01067, EC 2.2.1.1). Catalysed by transketolase: tkt.
9. D-Fructose 6-phosphate <=> alpha-D-Glucose 6-phosphate. alpha-D-Glucose 6-phosphate <=> D-Fructose 6-phosphate (R13199, EC 5.3.1.9). Catalysed by glucose-6-phosphate isomerase: gpib (109624733), gpia (109647680).
10. alpha-D-Glucose 6-phosphate <=> beta-D-Glucose 6-phosphate (R02739, EC 5.3.1.9). Catalysed by glucose-6-phosphate isomerase: gpib, gpia.

Glycolysis (Embden-Meyerhof pathway), glucose => pyruvate (module M00001, complete in this genome):
1. alpha-D-Glucose => alpha-D-Glucose 6-phosphate. ATP + alpha-D-Glucose <=> ADP + alpha-D-Glucose 6-phosphate (R01786, EC 2.7.1.1, 2.7.1.2). Catalysed by hexokinase: 109631051, hk2 (109633656), hk1 (109636855), 109636918, 109641845, 109644131; glucokinase: gck (109637065). Alternatively: alpha-D-Glucose + ADP <=> alpha-D-Glucose 6-phosphate + AMP (R09085, EC 2.7.1.147). Catalysed by ADP-dependent glucokinase: adpgk (109624554), adpgk2 (109625024).
2. alpha-D-Glucose 6-phosphate <=> D-Fructose 6-phosphate. Reaction R13199 (gpib, gpia), as in step 9 of module M00004.
3. D-Fructose 6-phosphate => D-Fructose 1,6-bisphosphate. ATP + D-Fructose 6-phosphate <=> ADP + D-Fructose 1,6-bisphosphate (R00756, EC 2.7.1.11). Catalysed by 6-phosphofructokinase 1: pfkmb (109629163), pfkpa (109629761), pfkma (109630473), pfkla (109631355), 109642881.
4. D-Fructose 1,6-bisphosphate <=> Glycerone phosphate + D-Glyceraldehyde 3-phosphate (R01068, EC 4.1.2.13). Catalysed by fructose-bisphosphate aldolase, class I: aldob (109628360), aldocb (109628536), aldoca (109630115), 109640386, 109644069.
5. Glycerone phosphate <=> D-Glyceraldehyde 3-phosphate. D-Glyceraldehyde 3-phosphate <=> Glycerone phosphate (R01015, EC 5.3.1.1). Catalysed by triosephosphate isomerase (TIM): tpi1b (109633324), 109641592.
6. D-Glyceraldehyde 3-phosphate <=> 3-Phospho-D-glyceroyl phosphate. D-Glyceraldehyde 3-phosphate + Orthophosphate + NAD+ <=> 3-Phospho-D-glyceroyl phosphate + NADH + H+ (R01061, EC 1.2.1.12). Catalysed by glyceraldehyde 3-phosphate dehydrogenase (phosphorylating): gapdh (109633308), 109645472, 109648140.
7. 3-Phospho-D-glyceroyl phosphate <=> 3-Phospho-D-glycerate. ATP + 3-Phospho-D-glycerate <=> ADP + 3-Phospho-D-glyceroyl phosphate (R01512, EC 2.7.2.3). Catalysed by phosphoglycerate kinase: pgk1 (109628747).
8. 3-Phospho-D-glycerate <=> 2-Phospho-D-glycerate. 2-Phospho-D-glycerate <=> 3-Phospho-D-glycerate (R01518, EC 5.4.2.11). Catalysed by 2,3-bisphosphoglycerate-dependent phosphoglycerate mutase: pgam2 (109625955), 109630772, pgam1b (109642488).
9. 2-Phospho-D-glycerate <=> Phosphoenolpyruvate. 2-Phospho-D-glycerate <=> Phosphoenolpyruvate + H2O (R00658, EC 4.2.1.11). Catalysed by enolase 1/2/3: eno1a (109630876), eno1b (109638646), 109641590, 109643475, eno3 (109646628); enolase 4: eno4 (109631528).
10. Phosphoenolpyruvate => Pyruvate. ATP + Pyruvate <=> ADP + Phosphoenolpyruvate (R00200, EC 2.7.1.40). Catalysed by pyruvate kinase: pkmb (109624706), pkma (109625012), pklr (109633049).

Citrate cycle (TCA cycle, Krebs cycle) (module M00009, complete in this genome):
1. Acetyl-CoA + Oxaloacetate <=> Citrate. Citrate + CoA <=> Acetyl-CoA + H2O + Oxaloacetate (R00351, EC 2.3.3.1). Catalysed by citrate synthase: cs (109640621).
2. Citrate => Isocitrate. Citrate <=> cis-Aconitate + H2O (R01325, EC 4.2.1.3). Catalysed by aconitate hydratase: aco2 (109626954), aco1 (109637612), 109645034. Then: Isocitrate <=> cis-Aconitate + H2O (R01900, EC 4.2.1.3). Catalysed by aconitate hydratase: aco2, aco1, 109645034. Alternatively: Citrate <=> Isocitrate (R01324, EC 4.2.1.3). Catalysed by aconitate hydratase: aco2, aco1, 109645034.
3. Isocitrate => 2-Oxoglutarate. Isocitrate + NADP+ <=> Oxalosuccinate + NADPH + H+ (R01899, EC 1.1.1.42). Catalysed by isocitrate dehydrogenase: 109625033. Then: Oxalosuccinate <=> 2-Oxoglutarate + CO2 (R00268, EC 1.1.1.42). Catalysed by isocitrate dehydrogenase: 109625033. Alternatively: Isocitrate + NADP+ <=> 2-Oxoglutarate + CO2 + NADPH + H+ (R00267, EC 1.1.1.42). Catalysed by isocitrate dehydrogenase: 109625033. Alternatively: Isocitrate + NAD+ <=> 2-Oxoglutarate + CO2 + NADH + H+ (R00709, EC 1.1.1.41). Catalysed by isocitrate dehydrogenase (NAD+): idh3a (109624163), idh3b (109629273), idh3g (109630835), 109647532, 109647596.
4. 2-Oxoglutarate + Enzyme N6-(lipoyl)lysine => [Dihydrolipoyllysine-residue succinyltransferase] S-succinyldihydrolipoyllysine. 2-Oxoglutarate + Thiamin diphosphate <=> 3-Carboxy-1-hydroxypropyl-ThPP + CO2 (R00621, EC 1.2.4.2). Catalysed by 2-oxoglutarate dehydrogenase E1 component: ogdhb (109626479), ogdhl (109629889), ogdha (109643671). Then: 3-Carboxy-1-hydroxypropyl-ThPP + Enzyme N6-(lipoyl)lysine <=> [Dihydrolipoyllysine-residue succinyltransferase] S-succinyldihydrolipoyllysine + Thiamin diphosphate (R03316, EC 1.2.4.2). Catalysed by 2-oxoglutarate dehydrogenase E1 component: ogdhb, ogdhl, ogdha. Alternatively: 2-Oxoglutarate + Enzyme N6-(lipoyl)lysine <=> [Dihydrolipoyllysine-residue succinyltransferase] S-succinyldihydrolipoyllysine + CO2 (R01700, EC 1.2.4.2). Catalysed by 2-oxoglutarate dehydrogenase E1 component: ogdhb, ogdhl, ogdha.
5. [Dihydrolipoyllysine-residue succinyltransferase] S-succinyldihydrolipoyllysine => Succinyl-CoA + Enzyme N6-(dihydrolipoyl)lysine. Succinyl-CoA + Enzyme N6-(dihydrolipoyl)lysine <=> CoA + [Dihydrolipoyllysine-residue succinyltransferase] S-succinyldihydrolipoyllysine (R02570, EC 2.3.1.61). Catalysed by 2-oxoglutarate dehydrogenase E2 component (dihydrolipoamide succinyltransferase): dlst (109628217), 109636126.
6. Enzyme N6-(dihydrolipoyl)lysine => Enzyme N6-(lipoyl)lysine. Enzyme N6-(dihydrolipoyl)lysine + NAD+ <=> Enzyme N6-(lipoyl)lysine + NADH + H+ (R07618, EC 1.8.1.4). Catalysed by dihydrolipoyl dehydrogenase: dldh (109624529).
7. Succinyl-CoA <=> Succinate. GTP + Succinate + CoA <=> GDP + Orthophosphate + Succinyl-CoA (R00432, EC 6.2.1.4). Catalysed by succinyl-CoA synthetase alpha subunit: suclg1 (109637715); succinyl-CoA synthetase beta subunit: suclg2 (109629360). Alternatively: ITP + Succinate + CoA <=> IDP + Orthophosphate + Succinyl-CoA (R00727, EC 6.2.1.4). Catalysed by succinyl-CoA synthetase alpha subunit: suclg1; succinyl-CoA synthetase beta subunit: suclg2.
8. Succinate <=> Fumarate. Quinone + Succinate <=> Hydroquinone + Fumarate (R02164, EC 1.3.5.1). Catalysed by succinate dehydrogenase (ubiquinone) flavoprotein subunit: sdha (109632148); succinate dehydrogenase (ubiquinone) iron-sulfur subunit: sdhb (109630501), sdhb (109641332); succinate dehydrogenase (ubiquinone) cytochrome b560 subunit: sdhc (109641064); succinate dehydrogenase (ubiquinone) membrane anchor subunit: sdhdb (109639356).
9. Fumarate <=> (S)-Malate. (S)-Malate <=> Fumarate + H2O (R01082, EC 4.2.1.2). Catalysed by fumarate hydratase, class II: fh (109625671).
10. (S)-Malate <=> Oxaloacetate. (S)-Malate + NAD+ <=> Oxaloacetate + NADH + H+ (R00342, EC 1.1.1.37). Catalysed by malate dehydrogenase: mdh1ab (109635014), 109644381; malate dehydrogenase: mdh2 (109632147).

Glycine cleavage system (module M00621, complete in this genome):
1. Glycine + Lipoylprotein <=> [Protein]-S8-aminomethyldihydrolipoyllysine + CO2 (R03425, EC 1.4.4.2). Catalysed by glycine cleavage system P protein (glycine dehydrogenase): gldc (109637091).
2. [Protein]-S8-aminomethyldihydrolipoyllysine + Tetrahydrofolate <=> Dihydrolipoylprotein + 5,10-Methylenetetrahydrofolate + Ammonia (R04125, EC 2.1.2.10). Catalysed by glycine cleavage system T protein (aminomethyltransferase): amt (109630573).
3. Dihydrolipoylprotein => Lipoylprotein. Dihydrolipoylprotein + NAD+ <=> Lipoylprotein + NADH + H+ (R03815, EC 1.8.1.4). Catalysed by dihydrolipoyl dehydrogenase: dldh.
4. From the substrate of step 2: Glycine + Tetrahydrofolate => Ammonia + 5,10-Methylenetetrahydrofolate. Glycine + Tetrahydrofolate + NAD+ <=> 5,10-Methylenetetrahydrofolate + Ammonia + CO2 + NADH + H+ (R01221, EC 1.4.1.27). Catalysed by glycine cleavage system P protein (glycine dehydrogenase): gldc; dihydrolipoyl dehydrogenase: dldh; glycine cleavage system T protein (aminomethyltransferase): amt; glycine cleavage system H protein: 109623972, gcshb (109636736).

Serine biosynthesis, glycerate-3P => serine (module M00020, complete in this genome):
1. 3-Phospho-D-glycerate => 3-Phosphonooxypyruvate. 3-Phospho-D-glycerate + NAD+ <=> 3-Phosphonooxypyruvate + NADH + H+ (R01513, EC 1.1.1.95). Catalysed by D-3-phosphoglycerate dehydrogenase / 2-oxoglutarate reductase: phgdh (109631446).
2. 3-Phosphonooxypyruvate => O-Phospho-L-serine. O-Phospho-L-serine + 2-Oxoglutarate <=> 3-Phosphonooxypyruvate + L-Glutamate (R04173, EC 2.6.1.52). Catalysed by phosphoserine aminotransferase: psat1 (109637168).
3. O-Phospho-L-serine => L-Serine. O-Phospho-L-serine + H2O <=> L-Serine + Orthophosphate (R00582, EC 3.1.3.3). Catalysed by phosphoserine phosphatase: psph (109630312).

Propanoyl-CoA metabolism, propanoyl-CoA => succinyl-CoA (module M00741, complete in this genome):
1. Propanoyl-CoA => (S)-Methylmalonyl-CoA. ATP + Propanoyl-CoA + HCO3- <=> ADP + Orthophosphate + (S)-Methylmalonyl-CoA (R01859, EC 6.4.1.3). Catalysed by propionyl-CoA carboxylase alpha subunit: pcca (109639870); propionyl-CoA carboxylase beta subunit: pccb (109636481).
2. (S)-Methylmalonyl-CoA => (R)-Methylmalonyl-CoA. (R)-Methylmalonyl-CoA <=> (S)-Methylmalonyl-CoA (R02765, EC 5.1.99.1). Catalysed by methylmalonyl-CoA/ethylmalonyl-CoA epimerase: mcee (109625145).
3. (R)-Methylmalonyl-CoA <=> Succinyl-CoA (R00833, EC 5.4.99.2). Catalysed by methylmalonyl-CoA mutase: mmut (109642298).

Reductive pentose phosphate cycle (Calvin cycle) (module M00165, partly present):
1. CO2 + D-Ribulose 1,5-bisphosphate => 3-Phospho-D-glycerate. Reaction R00024. No gene is listed for this step.
2. 3-Phospho-D-glycerate <=> 3-Phospho-D-glyceroyl phosphate. Reaction R01512 (pgk1), as in step 7 of module M00001.
3. 3-Phospho-D-glyceroyl phosphate <=> D-Glyceraldehyde 3-phosphate. Reaction R01061 (gapdh, 109645472, 109648140), as in step 6 of module M00001.
4. D-Glyceraldehyde 3-phosphate <=> Glycerone phosphate. Reaction R01015 (tpi1b, 109641592), as in step 5 of module M00001.
5. D-Glyceraldehyde 3-phosphate + Glycerone phosphate <=> D-Fructose 1,6-bisphosphate. Reaction R01068 (aldob, aldocb, aldoca, 109640386, 109644069), as in step 4 of module M00001.
6. D-Fructose 1,6-bisphosphate => D-Fructose 6-phosphate. D-Fructose 1,6-bisphosphate + H2O <=> D-Fructose 6-phosphate + Orthophosphate (R00762, EC 3.1.3.11). Catalysed by fructose-1,6-bisphosphatase I: fbp1b (109626237), fbp2 (109641222), 109641226.
7. D-Fructose 6-phosphate + D-Glyceraldehyde 3-phosphate <=> D-Erythrose 4-phosphate + D-Xylulose 5-phosphate. Reaction R01067 (tkt), as in step 8 of module M00004.
8. D-Erythrose 4-phosphate + Glycerone phosphate => Sedoheptulose 1,7-bisphosphate. Sedoheptulose 1,7-bisphosphate <=> Glycerone phosphate + D-Erythrose 4-phosphate (R01829, EC 4.1.2.13). Catalysed by fructose-bisphosphate aldolase, class I: aldob, aldocb, aldoca, 109640386, 109644069.
9. From the product of step 7: D-Erythrose 4-phosphate + D-Fructose 6-phosphate <=> Sedoheptulose 7-phosphate + D-Glyceraldehyde 3-phosphate. Reaction R08575 (taldo1), as in step 7 of module M00004.
10. From the product of step 8: Sedoheptulose 1,7-bisphosphate => Sedoheptulose 7-phosphate. Reaction R01845. No gene is listed for this step.
11. Sedoheptulose 7-phosphate + D-Glyceraldehyde 3-phosphate <=> D-Ribose 5-phosphate + D-Xylulose 5-phosphate. Reaction R01641 (tkt), as in step 6 of module M00004.
12. D-Ribose 5-phosphate <=> D-Ribulose 5-phosphate. Reaction R01056 (rpia), as in step 5 of module M00004.
13. From the product of step 11: D-Xylulose 5-phosphate <=> D-Ribulose 5-phosphate. Reaction R01529 (rpe), as in step 4 of module M00004.
14. D-Ribulose 5-phosphate => D-Ribulose 1,5-bisphosphate. Reaction R01523. No gene is listed for this step.

Photorespiration (module M00532, partly present):
1. D-Ribulose 1,5-bisphosphate => 2-Phosphoglycolate + 3-Phospho-D-glycerate. Reaction R03140. No gene is listed for this step.
2. 2-Phosphoglycolate => Glycolate. 2-Phosphoglycolate + H2O <=> Glycolate + Orthophosphate (R01334, EC 3.1.3.18). Catalysed by phosphoglycolate phosphatase: pgp (109627010), pgp (109645418).
3. Glycolate + Oxygen <=> Glyoxylate + Hydrogen peroxide (R00475, EC 1.1.3.15). Catalysed by (S)-2-hydroxy-acid oxidase: hao2 (109637935), hao1 (109639468).
4. Hydrogen peroxide => Oxygen. 2 Hydrogen peroxide <=> Oxygen + 2 H2O (R00009, EC 1.11.1.6). Catalysed by catalase: cat (109624557).
5. From the product of step 3: Glyoxylate + L-Glutamate => 2-Oxoglutarate + Glycine. Glycine + 2-Oxoglutarate <=> Glyoxylate + L-Glutamate (R00372, EC 2.6.1.44). Catalysed by alanine-glyoxylate transaminase / (R)-3-amino-2-methylpropionate-pyruvate transaminase: agxt2 (109626465); alanine-glyoxylate transaminase / serine-glyoxylate transaminase / serine-pyruvate transaminase: agxta (109625769), agxtb (109640124).
- Alternative to step 5: Glyoxylate => Glycine. L-Alanine + Glyoxylate <=> Pyruvate + Glycine (R00369, EC 2.6.1.44). Catalysed by alanine-glyoxylate transaminase / (R)-3-amino-2-methylpropionate-pyruvate transaminase: agxt2; alanine-glyoxylate transaminase / serine-glyoxylate transaminase / serine-pyruvate transaminase: agxta, agxtb.
6. Glycine => L-Serine. 5,10-Methylenetetrahydrofolate + Glycine + H2O <=> Tetrahydrofolate + L-Serine (R00945, EC 2.1.2.1). Catalysed by glycine hydroxymethyltransferase: 109630655, shmt2 (109635555), shmt1 (109641546).
7. L-Serine + Glyoxylate <=> Hydroxypyruvate + Glycine (R00588, EC 2.6.1.45). Catalysed by alanine-glyoxylate transaminase / serine-glyoxylate transaminase / serine-pyruvate transaminase: agxta, agxtb.
8. Hydroxypyruvate => D-Glycerate. Reaction R01388 or R01392. No gene is listed for this step.
9. D-Glycerate => 3-Phospho-D-glycerate. Reaction R01514. No gene is listed for this step.
10. From the product of step 7: Glycine => Ammonia. Reaction R01221 (gldc, dldh, amt, 109623972, gcshb), as in step 4 of module M00621.

Malonate semialdehyde pathway, propanoyl-CoA => acetyl-CoA (module M00013, partly present):
1. Propanoyl-CoA => Propenoyl-CoA. Electron-transferring flavoprotein + Propanoyl-CoA <=> Reduced electron-transferring flavoprotein + Propenoyl-CoA (R04432, EC 1.3.8.1). Catalysed by butyryl-CoA dehydrogenase: acads (109626371). Alternatively: Propanoyl-CoA + Oxygen <=> Propenoyl-CoA + Hydrogen peroxide (R12356, EC 1.3.3.6). Catalysed by acyl-CoA oxidase: acox1 (109627396), acox3 (109642523).
2. Propenoyl-CoA => 3-Hydroxypropionyl-CoA. 3-Hydroxypropionyl-CoA <=> Propenoyl-CoA + H2O (R03045, EC 4.2.1.17). Catalysed by enoyl-CoA hydratase: echs1 (109629600).
3. 3-Hydroxypropionyl-CoA => 3-Hydroxypropanoate. 3-Hydroxypropanoate + CoA <=> 3-Hydroxypropionyl-CoA + H2O (R03158, EC 3.1.2.4). Catalysed by 3-hydroxyisobutyryl-CoA hydrolase: hibch (109644364).
4. 3-Hydroxypropanoate => 3-Oxopropanoate. Reaction R01608. No gene is listed for this step.
5. 3-Oxopropanoate => Acetyl-CoA. 3-Oxopropanoate + CoA + NAD+ <=> Acetyl-CoA + CO2 + NADH + H+ (R00705, EC 1.2.1.18, 1.2.1.27). Catalysed by malonate-semialdehyde dehydrogenase (acetylating) / methylmalonate-semialdehyde dehydrogenase: 109632574, 109645157. Alternatively: 3-Oxopropanoate + CoA + NADP+ <=> Acetyl-CoA + CO2 + NADPH + H+ (R00706, EC 1.2.1.18). Catalysed by malonate-semialdehyde dehydrogenase (acetylating) / methylmalonate-semialdehyde dehydrogenase: 109632574, 109645157.

C4-dicarboxylic acid cycle, NAD - malic enzyme type (module M00171, partly present):
1. Phosphoenolpyruvate => Oxaloacetate. Reaction R00345. No gene is listed for this step.
2. Oxaloacetate <=> L-Aspartate. L-Aspartate + 2-Oxoglutarate <=> Oxaloacetate + L-Glutamate (R00355, EC 2.6.1.1). Catalysed by aspartate aminotransferase, cytoplasmic: got1l1 (109633639), 109640190, got1 (109643230); aspartate aminotransferase, mitochondrial: got2b (109636879).
3. L-Aspartate <=> Oxaloacetate. Reaction R00355 (got1l1, 109640190, got1, got2b), as in step 2 of module M00171.
4. Oxaloacetate <=> (S)-Malate. Reaction R00342 (mdh1ab, 109644381, mdh2), as in step 10 of module M00009.
5. (S)-Malate <=> Pyruvate. (S)-Malate + NAD+ <=> Pyruvate + CO2 + NADH + H+ (R00214, EC 1.1.1.38). Catalysed by malate dehydrogenase (oxaloacetate-decarboxylating): me2 (109639336).
6. Pyruvate <=> L-Alanine. L-Alanine + 2-Oxoglutarate <=> Pyruvate + L-Glutamate (R00258, EC 2.6.1.2). Catalysed by alanine transaminase: 109629698, 109639199, 109646015, gpt (109646739).
7. L-Alanine <=> Pyruvate. Reaction R00258 (109629698, 109639199, 109646015, gpt), as in step 6 of module M00171.
8. Pyruvate => Phosphoenolpyruvate. Reaction R00206. No gene is listed for this step.

Further reactions:
- Crotonoyl-CoA <=> (S)-3-Hydroxybutanoyl-CoA. (S)-3-Hydroxybutanoyl-CoA <=> Crotonoyl-CoA + H2O (R03026, EC 4.2.1.17). Catalysed by enoyl-CoA hydratase: echs1.
- Acetoacetyl-CoA <=> Acetyl-CoA. 2 Acetyl-CoA <=> CoA + Acetoacetyl-CoA (R00238, EC 2.3.1.9). Catalysed by acetyl-CoA C-acetyltransferase: acat1 (109628272), acat2 (109635939).
- (2S)-Ethylmalonyl-CoA <=> (2R)-Ethylmalonyl-CoA (R09979, EC 5.1.99.1). Catalysed by methylmalonyl-CoA/ethylmalonyl-CoA epimerase: mcee.
- Pyruvate => Oxaloacetate. ATP + Pyruvate + HCO3- <=> ADP + Orthophosphate + Oxaloacetate (R00344, EC 6.4.1.1). Catalysed by pyruvate carboxylase: pc (109634836).
- D-Glycerate => 2-Phospho-D-glycerate. D-Glycerate + ATP <=> 2-Phospho-D-glycerate + ADP (R08572, EC 2.7.1.165). Catalysed by glycerate 2-kinase: glyctk (109638612).
- Acetate => Acetyl-CoA. ATP + Acetate + CoA <=> AMP + Diphosphate + Acetyl-CoA (R00235, EC 6.2.1.1). Catalysed by acetyl-CoA synthetase: 109635727, 109636181, acss2l (109637972).
- Glycerone => Glycerone phosphate. ATP + Glycerone <=> ADP + Glycerone phosphate (R01011, EC 2.7.1.29). Catalysed by triose/dihydroxyacetone kinase / FAD-AMP lyase (cyclizing): tkfc (109646508).
- (S)-Malate <=> Pyruvate + CO2. (S)-Malate + NADP+ <=> Pyruvate + CO2 + NADPH + H+ (R00216, EC 1.1.1.40). Catalysed by malate dehydrogenase (oxaloacetate-decarboxylating)(NADP+): me3 (109631392), me1 (109631963).
- D-Ribose 5-phosphate <=> 5-Phospho-alpha-D-ribose 1-diphosphate. ATP + D-Ribose 5-phosphate <=> AMP + 5-Phospho-alpha-D-ribose 1-diphosphate (R01049, EC 2.7.6.1). Catalysed by ribose-phosphate pyrophosphokinase: prps1b (109627776), 109645524.
- 2-Oxoglutarate <=> L-Glutamate. L-Glutamate + NADP+ + H2O <=> 2-Oxoglutarate + Ammonia + NADPH + H+ (R00248, EC 1.4.1.3). Catalysed by glutamate dehydrogenase (NAD(P)+): glud1b (109626909), glud1a (109645024).
- Pyruvate => Acetyl-CoA. Pyruvate + CoA + NAD+ <=> Acetyl-CoA + CO2 + NADH + H+ (R00209, EC 1.2.1.104). Catalysed by pyruvate dehydrogenase E1 component subunit alpha: pdha1a (109628595), pdha1b (109642377); pyruvate dehydrogenase E1 component subunit beta: pdhb (109635406); dihydrolipoyl dehydrogenase: dldh; pyruvate dehydrogenase E2 component (dihydrolipoyllysine-residue acetyltransferase): dlat (109628829).
- Butanoyl-CoA => Crotonoyl-CoA. Butanoyl-CoA + FAD <=> FADH2 + Crotonoyl-CoA (R01175, EC 1.3.3.6, 1.3.8.1). Catalysed by acyl-CoA oxidase: acox1, acox3; butyryl-CoA dehydrogenase: acads.
- 2-Oxoglutarate => Succinyl-CoA. 2-Oxoglutarate + CoA + NAD+ <=> Succinyl-CoA + CO2 + NADH + H+ (R08549, EC 1.2.1.105). Catalysed by 2-oxoglutarate dehydrogenase E1 component: ogdhb, ogdhl, ogdha; dihydrolipoyl dehydrogenase: dldh; 2-oxoglutarate dehydrogenase E2 component (dihydrolipoamide succinyltransferase): dlst, 109636126.
- alpha-D-Glucose 6-phosphate <=> beta-D-Fructose 6-phosphate (R02740, EC 5.3.1.9). Catalysed by glucose-6-phosphate isomerase: gpib, gpia.
- L-Serine => Ammonia + Pyruvate. L-Serine <=> Pyruvate + Ammonia (R00220, EC 4.3.1.17, 4.3.1.19). Catalysed by threonine dehydratase: 109632013; L-serine/L-threonine ammonia-lyase: sdsl (109627959), sds (109647526).
- Ammonia => Carbamoyl phosphate. 2 ATP + Ammonia + CO2 + H2O <=> 2 ADP + Orthophosphate + Carbamoyl phosphate (R00149, EC 6.3.4.16). Catalysed by carbamoyl-phosphate synthase (ammonia): cps1 (109631134).
- D-Gluconic acid => 6-Phospho-D-gluconate. ATP + D-Gluconic acid <=> ADP + 6-Phospho-D-gluconate (R01737, EC 2.7.1.12). Catalysed by gluconokinase: idnk (109639825).
- Formaldehyde => Formate. S-Formylglutathione + H2O <=> Formate + Glutathione (R00527, EC 3.1.2.12). Catalysed by S-formylglutathione hydrolase: esd (109646781).
- Formaldehyde => Formate. S-(Hydroxymethyl)glutathione + NAD+ <=> S-Formylglutathione + NADH + H+ (R06983, EC 1.1.1.284). Catalysed by S-(hydroxymethyl)glutathione dehydrogenase / alcohol dehydrogenase: 109626024, 109626035, 109627864, 109628007.
- D-Glucono-1,5-lactone => D-Gluconic acid. D-Glucono-1,5-lactone + H2O <=> D-Gluconic acid (R01519, EC 3.1.1.17). Catalysed by gluconolactonase: rgn (109642802).

Modules complete in this genome:
- Serine biosynthesis, glycerate-3P => serine (M00020)
- Citrate cycle, first carbon oxidation, oxaloacetate => 2-oxoglutarate (M00010)
- Citrate cycle, second carbon oxidation, 2-oxoglutarate => oxaloacetate (M00011)
- Glycolysis, core module involving three-carbon compounds (M00002)
- Pentose phosphate pathway (Pentose phosphate cycle) (M00004)
- PRPP biosynthesis, ribose-5P => PRPP (M00005)
- Pentose phosphate pathway, oxidative phase, glucose-6P => ribulose-5P (M00006)
- Glycolysis (Embden-Meyerhof pathway), glucose => pyruvate (M00001)
- Pentose phosphate pathway, non-oxidative phase, fructose-6P => ribose-5P (M00007)
- Citrate cycle (TCA cycle, Krebs cycle) (M00009)
- Propanoyl-CoA metabolism, propanoyl-CoA => succinyl-CoA (M00741)
- Glycine cleavage system (M00621)
- Pyruvate oxidation, pyruvate => acetyl-CoA (M00307)
